Starch and sucrose metabolism - Shigella flexneri 2003036
KEGG pathway sfn00500
Organism: Shigella flexneri 2003036 (Prokaryotes > Bacteria > Enterobacteria > Shigella)
The steps and any description are KEGG's general ones. This genome's genes are matched to them by orthology.
Class: Metabolism > Carbohydrate metabolism

[Glycogen biosynthesis, glucose-1P => glycogen/starch (module M00854, complete in this genome)]
1) D-Glucose 1-phosphate => UDP-glucose. UTP + D-Glucose 1-phosphate <=> Diphosphate + UDP-glucose (R00289, EC 2.7.7.9). Catalysed by UTP--glucose-1-phosphate uridylyltransferase: SFy_1781, SFy_2990.
2) UDP-glucose => Amylose. Reaction R00292. No gene is listed for this step.
3) From the substrate of step 1: D-Glucose 1-phosphate => ADP-glucose. ATP + D-Glucose 1-phosphate <=> Diphosphate + ADP-glucose (R00948, EC 2.7.7.27). Catalysed by glucose-1-phosphate adenylyltransferase: SFy_4913.
4) ADP-glucose => Amylose. ADP-glucose + Amylose <=> ADP + Amylose (R02421, EC 2.4.1.21). Catalysed by starch synthase: SFy_4912.
5) Amylose <=> Starch (R02110, EC 2.4.1.18). Catalysed by 1,4-alpha-glucan branching enzyme: SFy_4916.

[Glycogen degradation, glycogen => glucose-6P (module M00855, complete in this genome)]
1) Starch => D-Glucose 1-phosphate. Starch + Orthophosphate <=> Amylose + D-Glucose 1-phosphate (R02111, EC 2.4.1.1). Catalysed by glycogen phosphorylase: SFy_4893; 4-alpha-glucanotransferase: SFy_4891; glycogen debranching enzyme: SFy_4914.
2) D-Glucose 1-phosphate <=> D-Glucose 6-phosphate (R08639, EC 5.4.2.2). Catalysed by phosphoglucomutase: SFy_0818.

[Further reactions]
- D-Glucose => D-Glucose 6-phosphate. ATP + D-Glucose <=> ADP + D-Glucose 6-phosphate (R00299, EC 2.7.1.2). Catalysed by glucokinase: SFy_3482.
- alpha,alpha-Trehalose => D-Glucose. alpha,alpha-Trehalose + H2O <=> 2 D-Glucose (R00010, EC 3.2.1.28). Catalysed by alpha,alpha-trehalase: SFy_1736, SFy_5048.
- beta-D-Glucose 1-phosphate <=> D-Glucose 6-phosphate (R11310, EC 5.4.2.6). Catalysed by beta-phosphoglucomutase: SFy_1903.
- D-Glucose 6-phosphate <=> D-Fructose 6-phosphate (R00771, EC 5.3.1.9). Catalysed by glucose-6-phosphate isomerase: SFy_6003.
- alpha,alpha'-Trehalose 6-phosphate => D-Glucose + D-Glucose 6-phosphate. H2O + alpha,alpha'-Trehalose 6-phosphate <=> D-Glucose + D-Glucose 6-phosphate (R00837, EC 3.2.1.93). Catalysed by trehalose-6-phosphate hydrolase: SFy_6097.
- alpha,alpha'-Trehalose 6-phosphate => alpha,alpha-Trehalose. alpha,alpha'-Trehalose 6-phosphate + H2O <=> alpha,alpha-Trehalose + Orthophosphate (R02778, EC 3.1.3.12). Catalysed by trehalose 6-phosphate phosphatase: SFy_2779.
- alpha,alpha-Trehalose => alpha,alpha'-Trehalose 6-phosphate. alpha,alpha-Trehalose + Protein N(pi)-phospho-L-histidine <=> alpha,alpha'-Trehalose 6-phosphate + Protein histidine (R02780, EC 2.7.1.201). Catalysed by sugar PTS system EIIA component: SFy_3511; trehalose PTS system EIIBC or EIIBCA component: SFy_6096.
- Cellobiose => D-Glucose. Cellobiose + H2O <=> 2 D-Glucose (R00306, EC 3.2.1.21). Catalysed by beta-glucosidase: SFy_3143.
- Cellobiose => 6-Phospho-beta-D-glucosyl-(1,4)-D-glucose. Protein N(pi)-phospho-L-histidine + Cellobiose <=> Protein histidine + 6-Phospho-beta-D-glucosyl-(1,4)-D-glucose (R11172, EC 2.7.1.205). Catalysed by cellobiose PTS system EIIA component: SFy_2135; cellobiose PTS system EIIB component: SFy_2133; cellobiose PTS system EIIC component: SFy_2134.
- 6-Phospho-beta-D-glucosyl-(1,4)-D-glucose => D-Glucose 6-phosphate + D-Glucose. 6-Phospho-beta-D-glucosyl-(1,4)-D-glucose + H2O <=> D-Glucose + D-Glucose 6-phosphate (R00839, EC 3.2.1.86). Catalysed by 6-phospho-beta-glucosidase: SFy_2143; 6-phospho-beta-glucosidase: SFy_4110, SFy_5328.
- Cellodextrin => Cellobiose + D-Glucose. Cellodextrin + (n-2) H2O <=> (n-2) D-Glucose + Cellobiose (R02887, EC 3.2.1.21). Catalysed by beta-glucosidase: SFy_3143.
- Maltose => D-Glucose. Maltose + H2O <=> 2 D-Glucose (R00028, EC 3.2.1.20). Catalysed by alpha-glucosidase: SFy_0425.
- Maltose => Maltose 6'-phosphate. Protein N(pi)-phospho-L-histidine + Maltose <=> Protein histidine + Maltose 6'-phosphate (R04111, EC 2.7.1.208). Catalysed by alpha-glucoside PTS system EIICB component: SFy_5387; sugar PTS system EIIA component: SFy_3511; maltose/glucose PTS system EIICB component: SFy_2353.
- Maltose => D-Glucose + Amylose. Amylose + n D-Glucose <=> n Maltose (R05196, EC 2.4.1.25). Catalysed by 4-alpha-glucanotransferase: SFy_4891.
- Sucrose => D-Glucose + D-Fructose. Sucrose + H2O <=> D-Fructose + D-Glucose (R00801, EC 3.2.1.20, 3.2.1.26). Catalysed by alpha-glucosidase: SFy_0425; beta-fructofuranosidase: SFy_3448.
- D-Fructose => D-Fructose 6-phosphate. ATP + D-Fructose <=> ADP + D-Fructose 6-phosphate (R00760, EC 2.7.1.4). Catalysed by fructokinase: SFy_0413.
- Sucrose 6-phosphate => D-Fructose + D-Glucose 6-phosphate. Sucrose 6-phosphate + H2O <=> D-Fructose + D-Glucose 6-phosphate (R03921, EC 3.2.1.26). Catalysed by beta-fructofuranosidase: SFy_3448.
- UDP-glucose => Cellulose. UDP-glucose + Cellulose <=> UDP + Cellulose (R02889, EC 2.4.1.12). Catalysed by cellulose synthase (UDP-forming): SFy_5071.
- beta-D-Glucoside => D-Glucose. beta-D-Glucoside + H2O <=> D-Glucose + ROH (R03527, EC 3.2.1.21). Catalysed by beta-glucosidase: SFy_3143.

[Modules complete in this genome]
- Glycogen degradation, glycogen => glucose-6P (M00855)
- Glycogen biosynthesis, glucose-1P => glycogen/starch (M00854)
